One subsystem of AGORA2 Clostridiaceae nov ERR2221146, a genome-scale metabolic model of Clostridiaceae nov ERR2221146, version 2.01: 9 reactions and 7 genes.

reaction | equation | compartment | EC | gene rule | PMID
acetyl-CoA C-acyltransferase (butanoyl-CoA) (r) | Acetyl-CoA + Butanoyl-CoA ⇌ 3-Oxohexanoyl-CoA + CoA | cytosol | 2.3.1.16 | ERR2221146.contigs.RAST.CDS.716 or ERR2221146.contigs.RAST.CDS.716 | -
acetyl-CoA C-acyltransferase (hexanoyl-CoA) (r) | Acetyl-CoA + Hexanoyl-CoA (n-C6:0CoA) ⇌ 3-Oxooctanoyl-CoA + CoA | cytosol | 2.3.1.16 | ERR2221146.contigs.RAST.CDS.716 | -
acetyl-CoA C-acyltransferase (octanoyl-CoA) (r) | Acetyl-CoA + Octanoyl-CoA (n-C8:0CoA) ⇌ 3-Oxodecanoyl-CoA + CoA | cytosol | 2.3.1.16 | ERR2221146.contigs.RAST.CDS.716 | -
acetyl-CoA C-acyltransferase (decanoyl-CoA) (r) | Acetyl-CoA + Decanoyl-CoA (n-C10:0CoA) ⇌ 3-Oxododecanoyl-CoA + CoA | cytosol | 2.3.1.16 | ERR2221146.contigs.RAST.CDS.716 | -
acetyl-CoA C-acyltransferase (dodecanoyl-CoA) (r) | Acetyl-CoA + Dodecanoyl-CoA (n-C12:0CoA) ⇌ 3-Oxotetradecanoyl-CoA + CoA | cytosol | 2.3.1.16 | ERR2221146.contigs.RAST.CDS.716 | -
acetyl-CoA C-acyltransferase (tetradecanoyl-CoA) (r) | Acetyl-CoA + Tetradecanoyl-CoA (n-C14:0CoA) ⇌ 3-oxopalmitoyl-CoA(4-) + CoA | cytosol | 2.3.1.16 | ERR2221146.contigs.RAST.CDS.716 | -
Acetyl Coenzyme A Carboxylase | Acetyl-CoA + ATP + Bicarbonate → ADP + H+ + Malonyl-CoA + phosphate | cytosol | 6.4.1.2 | ERR2221146.contigs.RAST.CDS.3235 | -
Malonyl Coenzyme A-Acp Transacylase | acyl carrier protein + Malonyl-CoA ⇌ CoA + Malonyl-[acyl-carrier protein] | cytosol | 2.3.1.85 | ERR2221146.contigs.RAST.CDS.2023 or ERR2221146.contigs.RAST.CDS.3979 | -
Acetyl Coenzyme A Acp Transacylase | acyl carrier protein + Acetyl-CoA ⇌ Acetyl-ACP + CoA | cytosol | 2.3.1.38 | ERR2221146.contigs.RAST.CDS.3977 and (ERR2221146.contigs.RAST.CDS.59 or ERR2221146.contigs.RAST.CDS.3982) | -

Genes: ERR2221146.contigs.RAST.CDS.716, ERR2221146.contigs.RAST.CDS.3235, ERR2221146.contigs.RAST.CDS.3977, ERR2221146.contigs.RAST.CDS.59, ERR2221146.contigs.RAST.CDS.3982, ERR2221146.contigs.RAST.CDS.2023, ERR2221146.contigs.RAST.CDS.3979

Subsystem: Fatty acid oxidation